Valine, leucine, and isoleucine metabolism in Enterococcus faecalis 7330259 5
Subsystem of AGORA2 Enterococcus faecalis 7330259 5, a genome-scale metabolic model of Enterococcus faecalis 7330259 5, version 2.01. It holds 16 reactions and 8 genes.

1. (S)-2-methylbutanoyl-CoA:enzyme N6-(dihydrolipoyl)lysine S-(2-methylbutanoyl)transferase, EC 2.3.1.168
   2-methylbutanoyl-CoA(4-) + dihydrolipoamide <=> S-(2-Methylbutanoyl)-dihydrolipoamide + Coenzyme A  (cytosol)
   Genes: Q9Y_RS06225
   MetaNetX MNXR80058

2. 3-methylbutanoyl-CoA:enzyme N6-(dihydrolipoyl)lysine, EC 2.3.1.168
   dihydrolipoamide + Isovaleryl-CoA <=> S-(2-Methylbutanoyl)-dihydrolipoamide + Coenzyme A  (cytosol)
   Genes: Q9Y_RS06225
   MetaNetX MNXR80105

3. LPAMMBT2, EC 1.2.4.4
   2-Methyl-1-hydroxybutyl-TPP + lipoamide <=> S-(2-Methylbutanoyl)-dihydrolipoamide + Thiamine diphosphate  (cytosol)
   Genes: Q9Y_RS06235 and Q9Y_RS06230
   MetaNetX MNXR80309

4. Branched-chain alpha-keto acid dehydrogenase, E1 component, beta subunit (EC 1.2.4.4)
   3-methyl-2-oxobutanoate + proton + Thiamine diphosphate => 2-Methyl-1-hydroxypropyl-TPP + Carbon dioxide  (cytosol)
   Genes: Q9Y_RS06235 and Q9Y_RS06230
   MetaNetX MNXR75110

5. LPAMMPT, EC 1.2.4.4
   2-Methyl-1-hydroxypropyl-TPP + lipoamide <=> S-(2-Methylpropanoyl)-dihydrolipoamide + Thiamine diphosphate  (cytosol)
   Genes: Q9Y_RS06235 and Q9Y_RS06230
   MetaNetX MNXR80306

6. 2-methylpropanoyl-coa[c]:enzyme N6-(dihydrolipoyl)lysine, EC 2.3.1.168
   dihydrolipoamide + isobutyryl-CoA(4-) <=> S-(2-Methylpropanoyl)-dihydrolipoamide + Coenzyme A  (cytosol)
   Genes: Q9Y_RS06225
   MetaNetX MNXR79575

7. 3 methyl 2 oxopentanoate decarboxylase, EC 1.2.4.4
   3-methyl-2-oxopentanoate + proton + Thiamine diphosphate => 2-Methyl-1-hydroxybutyl-TPP + Carbon dioxide  (cytosol)
   Genes: Q9Y_RS06230 and Q9Y_RS06235
   MetaNetX MNXR80308

8. 4-methyl-2-oxopentanoate decarboxylase, EC 1.2.4.4
   4-methyl-2-oxopentanoate + proton + Thiamine diphosphate => 3-Methyl-1-hydroxybutyl-TPP + Carbon dioxide  (cytosol)
   Genes: Q9Y_RS06230 and Q9Y_RS06235
   MetaNetX MNXR75112

9. LPAMMBT, EC 1.2.4.4
   3-Methyl-1-hydroxybutyl-TPP + lipoamide <=> S-(3-Methylbutanoyl)-dihydrolipoamide + Thiamine diphosphate  (cytosol)
   Genes: Q9Y_RS06235 and Q9Y_RS06230
   MetaNetX MNXR80307

10. pyruvatethiamin diphosphate acetaldehydetransferase, EC 2.2.1.6
   proton + Pyruvate + Thiamine diphosphate => Carbon dioxide + Hydroxy ethyl Thiamin diphosphate  (cytosol)
   Genes: Q9Y_RS04330 or (Q9Y_RS05035 and Q9Y_RS05030)
   MetaNetX MNXR73600

11. Lipoamide synthase, EC 1.2.4.1
   S-Acetyldihydrolipoamide + Thiamine diphosphate => Hydroxy ethyl Thiamin diphosphate + lipoamide  (cytosol)
   Genes: Q9Y_RS05035 and Q9Y_RS05030
   MetaNetX MNXR79609

12. Isoleucine Transaminase, EC 2.6.1.42
   2-Oxoglutarate + L-isoleucine <=> 3-methyl-2-oxopentanoate + L-glutamate  (cytosol)
   Genes: 1151202.3.659_18.peg
   Rhea 24804; KEGG R02199; MetaNetX MNXR96228

13. Leucine Transaminase, EC 2.6.1.42, 2.6.1.6, 2.6.1.67
   2-Oxoglutarate + L-leucine <=> 4-methyl-2-oxopentanoate + L-glutamate  (cytosol)
   Genes: 1151202.3.659_18.peg
   Rhea 18324; KEGG R01090; MetaNetX MNXR96229

14. Valine Transaminase, EC 2.6.1.42, 2.6.1.6
   2-Oxoglutarate + L-valine <=> 3-methyl-2-oxobutanoate + L-glutamate  (cytosol)
   Genes: 1151202.3.659_18.peg
   KEGG R01214; MetaNetX MNXR96230

15. methylmalonate-semialdehyde dehydrogenase, EC 1.2.1.27
   2-methyl-3-oxopropanoate + Coenzyme A + Nicotinamide adenine dinucleotide => Carbon dioxide + Nicotinamide adenine dinucleotide - reduced + Propanoyl-CoA  (cytosol)
   Genes: Q9Y_RS08735
   MetaNetX MNXR3609

16. methylmalonate-semialdehyde dehydrogenase (malonic semialdehyde), EC 1.2.1.27
   Coenzyme A + 3-oxopropanoate + Nicotinamide adenine dinucleotide => Acetyl-CoA + Carbon dioxide + Nicotinamide adenine dinucleotide - reduced  (cytosol)
   Genes: Q9Y_RS08735
   MetaNetX MNXR3607